AGORA2 Escherichia coli DEC7C: Urea cycle
Organism: Escherichia coli DEC7C
9 reactions and 19 genes.

reaction | equation | compartment | EC | gene rule | PMID
ACGS: N-acetylglutamate synthase | Acetyl-CoA + L-glutamate → N-acetyl-L-glutamate(2-) + CoA + H+ | cytosol | 2.3.1.1 | 868167.3.3227_1.peg | -
ACODAr: Acetylornithine deacetylase, reversible | N(2)-acetyl-L-ornithine + H2O ⇌ Acetate + Ornithine | cytosol | 3.5.1.14, 3.5.1.16 | 868167.3.1466_14.peg or 868167.3.2031_10.peg or 868167.3.3056_14.peg or 868167.3.3821.peg | -
GLYAMDTRc: Glycine Amidinotransferase, Cytosolic | L-arginine + Glycine ⇌ guanidinoacetic acid + Ornithine | cytosol | 2.1.4.1 | ECDEC7C_RS10990 or ECDEC7C_RS03060 or ECDEC7C_RS23405 or ECDEC7C_RS19785 | -
OCBT: ornithine carbamoyltransferase | Carbamoyl phosphate + Ornithine ⇌ L-citrulline + H+ + phosphate | cytosol | 2.1.3.3 | 868167.3.4867_21.peg | -
ORNDC: Ornithine Decarboxylase | H+ + Ornithine → CO2 + Putrescine | cytosol | 4.1.1.17 | (ECDEC7C_RS20450 or WP_001372249.1 or ECDEC7C_RS08385 or WP_000839748.1) or (ECDEC7C_RS09045 or WP_001120711.1) | -
SPMS: Spermidine Synthase | S-Adenosylmethioninamine + Putrescine → 5-Methylthioadenosine + H+ + Spermidine | cytosol | 2.5.1.16 | ECDEC7C_RS22885 | -
AGPR: N-acetyl-g-glutamyl-phosphate reductase | 2-acetamido-5-oxopentanoate + NADP+ + phosphate ⇌ N-acetyl-L-gamma-glutamyl phosphate(3-) + H+ + NADPH | cytosol | 1.2.1.38 | 868167.3.4547.peg | -
G5SADs: L-Glutamate 5-Semialdehyde Dehydratase (Spontaneous) | L-Glutamate 5-semialdehyde → 1-Pyrroline-5-carboxylate + H2O + H+ | cytosol | - | - | -
r0156: L-Glutamine:Pyruvate Aminotransferase | L-glutamine + Pyruvate → 2-oxoglutaramate + L-alanine | cytosol | 2.6.1.15 | WP_000069231.1 | -